Transport reactions in Homo sapiens (part 17 of 23)
Subsystem of blankName (saracardoso/Metabolic_Models), a genome-scale metabolic model of Homo sapiens. It holds 4034 reactions and 586 genes.

2922. Transport of ArgLeuPhe, Extracellular (MAR10757)
   H+ [extracellular] + Arginyl-Leucyl-Phenylalanine [extracellular] => H+ [cytosol] + Arginyl-Leucyl-Phenylalanine [cytosol]
   Genes: SLC15A1 or SLC15A2 Closed in the default model.

2923. Transport of ArgLysAsp, Extracellular (MAR10758)
   H+ [extracellular] + Arginyl-Lysyl-Aspartate [extracellular] => H+ [cytosol] + Arginyl-Lysyl-Aspartate [cytosol]
   Genes: SLC15A1 or SLC15A2 Closed in the default model.

2924. Transport of ArgPheArg, Extracellular (MAR10759)
   H+ [extracellular] + Arginyl-Phenylalanine-Arginine [extracellular] => H+ [cytosol] + Arginyl-Phenylalanine-Arginine [cytosol]
   Genes: SLC15A1 or SLC15A2 Closed in the default model.

2925. Transport of ArgProMet, Extracellular (MAR10760)
   H+ [extracellular] + Arginyl-Prolyl-Methionine [extracellular] => H+ [cytosol] + Arginyl-Prolyl-Methionine [cytosol]
   Genes: SLC15A1 or SLC15A2 Closed in the default model.

2926. Transport of ArgProThr, Extracellular (MAR10761)
   H+ [extracellular] + Arginyl-Prolyl-Threonine [extracellular] => H+ [cytosol] + Arginyl-Prolyl-Threonine [cytosol]
   Genes: SLC15A1 or SLC15A2 Closed in the default model.

2927. Transport of ArgSerSer, Extracellular (MAR10762)
   H+ [extracellular] + Arginyl-Seryl-Serine [extracellular] => H+ [cytosol] + Arginyl-Seryl-Serine [cytosol]
   Genes: SLC15A1 or SLC15A2 Closed in the default model.

2928. Transport of ArgtyrVal, Extracellular (MAR10763)
   H+ [extracellular] + Argtyrval [extracellular] => H+ [cytosol] + Argtyrval [cytosol]
   Genes: SLC15A1 or SLC15A2 Closed in the default model.

2929. Transport of ArgValCys, Extracellular (MAR10764)
   H+ [extracellular] + Arginyl-Valyl-Cysteine [extracellular] => H+ [cytosol] + Arginyl-Valyl-Cysteine [cytosol]
   Genes: SLC15A1 or SLC15A2 Closed in the default model.

2930. Transport of ArgValTrp, Extracellular (MAR10765)
   H+ [extracellular] + Arginyl-Valyl-Tryptophan [extracellular] => H+ [cytosol] + Arginyl-Valyl-Tryptophan [cytosol]
   Genes: SLC15A1 or SLC15A2 Closed in the default model.

2931. Transport of AsnAsnArg, Extracellular (MAR10766)
   H+ [extracellular] + Asparaginyl-Asparaginyl-Arginine [extracellular] => H+ [cytosol] + Asparaginyl-Asparaginyl-Arginine [cytosol]
   Genes: SLC15A1 or SLC15A2 Closed in the default model.

2932. Transport of AsnCysCys, Extracellular (MAR10767)
   H+ [extracellular] + Asparaginyl-Cysteinyl-Cysteine [extracellular] => H+ [cytosol] + Asparaginyl-Cysteinyl-Cysteine [cytosol]
   Genes: SLC15A1 or SLC15A2 Closed in the default model.

2933. Transport of AsnMetPro, Extracellular (MAR10768)
   H+ [extracellular] + Asparaginyl-Methionyl-Proline [extracellular] => H+ [cytosol] + Asparaginyl-Methionyl-Proline [cytosol]
   Genes: SLC15A1 or SLC15A2 Closed in the default model.

2934. Transport of AsnPheAsp, Extracellular (MAR10769)
   H+ [extracellular] + Asparaginyl-Phenylalanyl-Aspartate [extracellular] => H+ [cytosol] + Asparaginyl-Phenylalanyl-Aspartate [cytosol]
   Genes: SLC15A1 or SLC15A2 Closed in the default model.

2935. Transport of AsnPheCys, Extracellular (MAR10770)
   H+ [extracellular] + Asparaginyl-Phenylalanyl-Cysteine [extracellular] => H+ [cytosol] + Asparaginyl-Phenylalanyl-Cysteine [cytosol]
   Genes: SLC15A1 or SLC15A2 Closed in the default model.

2936. Transport of AsntyrGly, Extracellular (MAR10771)
   H+ [extracellular] + Asparaginyl-Tyrosyl-Glycine [extracellular] => H+ [cytosol] + Asparaginyl-Tyrosyl-Glycine [cytosol]
   Genes: SLC15A1 or SLC15A2 Closed in the default model.

2937. Transport of AsntyrPhe, Extracellular (MAR10772)
   H+ [extracellular] + Asparaginyl-Tyrosyl-Phenylalanine [extracellular] => H+ [cytosol] + Asparaginyl-Tyrosyl-Phenylalanine [cytosol]
   Genes: SLC15A1 or SLC15A2 Closed in the default model.

2938. Transport of AsntyrThr, Extracellular (MAR10773)
   H+ [extracellular] + Asparaginyl-Tyrosyl-Threonine [extracellular] => H+ [cytosol] + Asparaginyl-Tyrosyl-Threonine [cytosol]
   Genes: SLC15A1 or SLC15A2 Closed in the default model.

2939. Transport of AspAlaArg, Extracellular (MAR10774)
   H+ [extracellular] + Asparaginyl-Alanyl-Arginine [extracellular] => H+ [cytosol] + Asparaginyl-Alanyl-Arginine [cytosol]
   Genes: SLC15A1 or SLC15A2 Closed in the default model.

2940. Transport of AspAsnGlu, Extracellular (MAR10775)
   H+ [extracellular] + Aspartyl-Asparaginyl-Glutamate [extracellular] => H+ [cytosol] + Aspartyl-Asparaginyl-Glutamate [cytosol]
   Genes: SLC15A1 or SLC15A2 Closed in the default model.

2941. Transport of AspGlu, Extracellular (MAR10776)
   H+ [extracellular] + Aspartyl-Glutamate [extracellular] => H+ [cytosol] + Aspartyl-Glutamate [cytosol]
   Genes: SLC15A1 or SLC15A2 Closed in the default model.

2942. Transport of AspGluPro, Extracellular (MAR10777)
   H+ [extracellular] + Aspartyl-Glutamyl-Proline [extracellular] => H+ [cytosol] + Aspartyl-Glutamyl-Proline [cytosol]
   Genes: SLC15A1 or SLC15A2 Closed in the default model.

2943. Transport of AspGluTrp, Extracellular (MAR10778)
   H+ [extracellular] + Aspartyl-Glutamyl-Tryptophan [extracellular] => H+ [cytosol] + Aspartyl-Glutamyl-Tryptophan [cytosol]
   Genes: SLC15A1 or SLC15A2 Closed in the default model.

2944. Transport of AspHisCys, Extracellular (MAR10779)
   H+ [extracellular] + Aspartyl-Histidyl-Cysteine [extracellular] => H+ [cytosol] + Aspartyl-Histidyl-Cysteine [cytosol]
   Genes: SLC15A1 or SLC15A2 Closed in the default model.

2945. Transport of AspHisPro, Extracellular (MAR10780)
   H+ [extracellular] + Aspartyl-Histidyl-Proline [extracellular] => H+ [cytosol] + Aspartyl-Histidyl-Proline [cytosol]
   Genes: SLC15A1 or SLC15A2 Closed in the default model.

2946. Transport of AspLysGlu, Extracellular (MAR10781)
   H+ [extracellular] + Aspartyl-Lysyl-Glutamate [extracellular] => H+ [cytosol] + Aspartyl-Lysyl-Glutamate [cytosol]
   Genes: SLC15A1 or SLC15A2 Closed in the default model.

2947. Transport of AspLysHis, Extracellular (MAR10782)
   H+ [extracellular] + Aspartyl-Lysyl-Histidine [extracellular] => H+ [cytosol] + Aspartyl-Lysyl-Histidine [cytosol]
   Genes: SLC15A1 or SLC15A2 Closed in the default model.

2948. Transport of AspMetAsp, Extracellular (MAR10783)
   H+ [extracellular] + Aspartyl-Methionyl-Aspartate [extracellular] => H+ [cytosol] + Aspartyl-Methionyl-Aspartate [cytosol]
   Genes: SLC15A1 or SLC15A2 Closed in the default model.

2949. Transport of AspProLys, Extracellular (MAR10784)
   H+ [extracellular] + Aspartyl-Prolyl-Lysine [extracellular] => H+ [cytosol] + Aspartyl-Prolyl-Lysine [cytosol]
   Genes: SLC15A1 or SLC15A2 Closed in the default model.

2950. Transport of AspValAsn, Extracellular (MAR10785)
   H+ [extracellular] + Aspartyl-Valyl-Asparagine [extracellular] => H+ [cytosol] + Aspartyl-Valyl-Asparagine [cytosol]
   Genes: SLC15A1 or SLC15A2 Closed in the default model.

2951. Transport of CysAsnMet, Extracellular (MAR10786)
   H+ [extracellular] + Cystyl-Asparaginyl-Methionine [extracellular] => H+ [cytosol] + Cystyl-Asparaginyl-Methionine [cytosol]
   Genes: SLC15A1 or SLC15A2 Closed in the default model.

2952. Transport of CysAspPhe, Extracellular (MAR10787)
   H+ [extracellular] + Cystyl-Aspartyl-Phenylalanine [extracellular] => H+ [cytosol] + Cystyl-Aspartyl-Phenylalanine [cytosol]
   Genes: SLC15A1 or SLC15A2 Closed in the default model.

2953. Transport of CysCys, Extracellular (MAR10788)
   H+ [extracellular] + Cystyl-Cysteine [extracellular] => H+ [cytosol] + Cystyl-Cysteine [cytosol]
   Genes: SLC15A1 or SLC15A2 Closed in the default model.

2954. Transport of CysGlnMet, Extracellular (MAR10789)
   H+ [extracellular] + Cystyl-Glutaminyl-Methionine [extracellular] => H+ [cytosol] + Cystyl-Glutaminyl-Methionine [cytosol]
   Genes: SLC15A1 or SLC15A2 Closed in the default model.

2955. Transport of CysGluHis, Extracellular (MAR10790)
   H+ [extracellular] + Cystyl-Glutamyl-Histidine [extracellular] => H+ [cytosol] + Cystyl-Glutamyl-Histidine [cytosol]
   Genes: SLC15A1 or SLC15A2 Closed in the default model.

2956. Transport of CysGluTrp, Extracellular (MAR10791)
   H+ [extracellular] + Cystyl-Glutamyl-Tryptophan [extracellular] => H+ [cytosol] + Cystyl-Glutamyl-Tryptophan [cytosol]
   Genes: SLC15A1 or SLC15A2 Closed in the default model.

2957. Transport of CysLeuThr, Extracellular (MAR10792)
   H+ [extracellular] + Cystyl-Leucyl-Threonine [extracellular] => H+ [cytosol] + Cystyl-Leucyl-Threonine [cytosol]
   Genes: SLC15A1 or SLC15A2 Closed in the default model.

2958. Transport of CysSerMet, Extracellular (MAR10793)
   H+ [extracellular] + Cystyl-Seryl-Methionine [extracellular] => H+ [cytosol] + Cystyl-Seryl-Methionine [cytosol]
   Genes: SLC15A1 or SLC15A2 Closed in the default model.

2959. Transport of CystyrAsn, Extracellular (MAR10794)
   H+ [extracellular] + Cystyl-Tyrosyl-Asparagine [extracellular] => H+ [cytosol] + Cystyl-Tyrosyl-Asparagine [cytosol]
   Genes: SLC15A1 or SLC15A2 Closed in the default model.

2960. Transport of GlnAsnGln, Extracellular (MAR10795)
   H+ [extracellular] + Glutaminyl-Asparaginyl-Glutamine [extracellular] => H+ [cytosol] + Glutaminyl-Asparaginyl-Glutamine [cytosol]
   Genes: SLC15A1 or SLC15A2 Closed in the default model.

2961. Transport of GlnHisHis, Extracellular (MAR10796)
   H+ [extracellular] + Glutaminyl-Histidyl-Histidine [extracellular] => H+ [cytosol] + Glutaminyl-Histidyl-Histidine [cytosol]
   Genes: SLC15A1 or SLC15A2 Closed in the default model.

2962. Transport of GlnHisLys, Extracellular (MAR10797)
   H+ [extracellular] + Glutaminyl-Histidyl-Lysine [extracellular] => H+ [cytosol] + Glutaminyl-Histidyl-Lysine [cytosol]
   Genes: SLC15A1 or SLC15A2 Closed in the default model.

2963. Transport of GlnLysLys, Extracellular (MAR10798)
   H+ [extracellular] + Glutaminyl-Lysyl-Lysine [extracellular] => H+ [cytosol] + Glutaminyl-Lysyl-Lysine [cytosol]
   Genes: SLC15A1 or SLC15A2 Closed in the default model.

2964. Transport of GlnLysTrp, Extracellular (MAR10799)
   H+ [extracellular] + Glutaminyl-Lysyl-Tryptophan [extracellular] => H+ [cytosol] + Glutaminyl-Lysyl-Tryptophan [cytosol]
   Genes: SLC15A1 or SLC15A2 Closed in the default model.

2965. Transport of GlnProGlu, Extracellular (MAR10800)
   H+ [extracellular] + Glutaminyl-Prolyl-Glutamate [extracellular] => H+ [cytosol] + Glutaminyl-Prolyl-Glutamate [cytosol]
   Genes: SLC15A1 or SLC15A2 Closed in the default model.

2966. Transport of GlnTrpGlu, Extracellular (MAR10801)
   H+ [extracellular] + Glutaminyl-Tryptophanyl-Glutamate [extracellular] => H+ [cytosol] + Glutaminyl-Tryptophanyl-Glutamate [cytosol]
   Genes: SLC15A1 or SLC15A2 Closed in the default model.

2967. Transport of GlntyrLeu, Extracellular (MAR10802)
   H+ [extracellular] + Glutaminyl-Tyrosyl-Leucine [extracellular] => H+ [cytosol] + Glutaminyl-Tyrosyl-Leucine [cytosol]
   Genes: SLC15A1 or SLC15A2 Closed in the default model.

2968. Transport of GluArgLeu, Extracellular (MAR10803)
   H+ [extracellular] + Glutaminyl-Arginyl-Leucine [extracellular] => H+ [cytosol] + Glutaminyl-Arginyl-Leucine [cytosol]
   Genes: SLC15A1 or SLC15A2 Closed in the default model.

2969. Transport of GluAsnLeu, Extracellular (MAR10804)
   H+ [extracellular] + Glutaminyl-Asparaginyl-Leucine [extracellular] => H+ [cytosol] + Glutaminyl-Asparaginyl-Leucine [cytosol]
   Genes: SLC15A1 or SLC15A2 Closed in the default model.

2970. Transport of GluGlu, Extracellular (MAR10805)
   H+ [extracellular] + Glutamyl-Glutamate [extracellular] => H+ [cytosol] + Glutamyl-Glutamate [cytosol]
   Genes: SLC15A1 or SLC15A2 Closed in the default model.

2971. Transport of GluIleLys, Extracellular (MAR10806)
   H+ [extracellular] + Glutamyl-Isoleucyl-Lysine [extracellular] => H+ [cytosol] + Glutamyl-Isoleucyl-Lysine [cytosol]
   Genes: SLC15A1 or SLC15A2 Closed in the default model.

2972. Transport of GluLeu, Extracellular (MAR10807)
   H+ [extracellular] + Glutamyl-Leucine [extracellular] => H+ [cytosol] + Glutamyl-Leucine [cytosol]
   Genes: SLC15A1 or SLC15A2 Closed in the default model.

2973. Transport of GluMet, Extracellular (MAR10808)
   H+ [extracellular] + Glutamyl-Methionine [extracellular] => H+ [cytosol] + Glutamyl-Methionine [cytosol]
   Genes: SLC15A1 or SLC15A2 Closed in the default model.

2974. Transport of GluMetHis, Extracellular (MAR10809)
   H+ [extracellular] + Glutamyl-Methioninyl-Histidine [extracellular] => H+ [cytosol] + Glutamyl-Methioninyl-Histidine [cytosol]
   Genes: SLC15A1 or SLC15A2 Closed in the default model.

2975. Transport of GluThr, Extracellular (MAR10810)
   H+ [extracellular] + Glutamyl-Threonine [extracellular] => H+ [cytosol] + Glutamyl-Threonine [cytosol]
   Genes: SLC15A1 or SLC15A2 Closed in the default model.

2976. Transport of GluThrLys, Extracellular (MAR10811)
   H+ [extracellular] + Glutamyl-Threonyl-Lysine [extracellular] => H+ [cytosol] + Glutamyl-Threonyl-Lysine [cytosol]
   Genes: SLC15A1 or SLC15A2 Closed in the default model.

2977. Transport of GluTrpAla, Extracellular (MAR10812)
   H+ [extracellular] + Glutamyl-Tryptophanyl-Alanine [extracellular] => H+ [cytosol] + Glutamyl-Tryptophanyl-Alanine [cytosol]
   Genes: SLC15A1 or SLC15A2 Closed in the default model.

2978. Transport of GlyHisAsn, Extracellular (MAR10813)
   H+ [extracellular] + Glycyl-Histidyl-Asparagine [extracellular] => H+ [cytosol] + Glycyl-Histidyl-Asparagine [cytosol]
   Genes: SLC15A1 or SLC15A2 Closed in the default model.

2979. Transport of GlyHisLys, Extracellular (MAR10814)
   H+ [extracellular] + Glycyl-Histidyl-Lysine [extracellular] => H+ [cytosol] + Glycyl-Histidyl-Lysine [cytosol]
   Genes: SLC15A1 or SLC15A2 Closed in the default model.

2980. Transport of GlyLysCys, Extracellular (MAR10815)
   H+ [extracellular] + Glycyl-Lysyl-Cysteine [extracellular] => H+ [cytosol] + Glycyl-Lysyl-Cysteine [cytosol]
   Genes: SLC15A1 or SLC15A2 Closed in the default model.

2981. Transport of GlyLysPhe, Extracellular (MAR10816)
   H+ [extracellular] + Glycyl-Lysyl-Phenylalanine [extracellular] => H+ [cytosol] + Glycyl-Lysyl-Phenylalanine [cytosol]
   Genes: SLC15A1 or SLC15A2 Closed in the default model.

2982. Transport of GlytyrLys, Extracellular (MAR10817)
   H+ [extracellular] + Glycyl-Tyrosyl-Lysine [extracellular] => H+ [cytosol] + Glycyl-Tyrosyl-Lysine [cytosol]
   Genes: SLC15A1 or SLC15A2 Closed in the default model.

2983. Transport of GlyValHis, Extracellular (MAR10818)
   H+ [extracellular] + Glycyl-Valyl-Histidine [extracellular] => H+ [cytosol] + Glycyl-Valyl-Histidine [cytosol]
   Genes: SLC15A1 or SLC15A2 Closed in the default model.

2984. Transport of HisArgCys, Extracellular (MAR10819)
   H+ [extracellular] + Histidyl-Arginyl-Cysteine [extracellular] => H+ [cytosol] + Histidyl-Arginyl-Cysteine [cytosol]
   Genes: SLC15A1 or SLC15A2 Closed in the default model.

2985. Transport of HisArgSer, Extracellular (MAR10820)
   H+ [extracellular] + Histidyl-Arginyl-Serine [extracellular] => H+ [cytosol] + Histidyl-Arginyl-Serine [cytosol]
   Genes: SLC15A1 or SLC15A2 Closed in the default model.

2986. Transport of HisAsp, Extracellular (MAR10821)
   H+ [extracellular] + Histidyl-Aspartate [extracellular] => H+ [cytosol] + Histidyl-Aspartate [cytosol]
   Genes: SLC15A1 or SLC15A2 Closed in the default model.

2987. Transport of HisCysCys, Extracellular (MAR10822)
   H+ [extracellular] + Histidyl-Cystyl-Cysteine [extracellular] => H+ [cytosol] + Histidyl-Cystyl-Cysteine [cytosol]
   Genes: SLC15A1 or SLC15A2 Closed in the default model.

2988. Transport of HisGlnAla, Extracellular (MAR10823)
   H+ [extracellular] + Histidyl-Glutaminyl-Alanine [extracellular] => H+ [cytosol] + Histidyl-Glutaminyl-Alanine [cytosol]
   Genes: SLC15A1 or SLC15A2 Closed in the default model.

2989. Transport of HisGlu, Extracellular (MAR10824)
   H+ [extracellular] + Histidyl-Glutamate [extracellular] => H+ [cytosol] + Histidyl-Glutamate [cytosol]
   Genes: SLC15A1 or SLC15A2 Closed in the default model.

2990. Transport of HisGluGln, Extracellular (MAR10825)
   H+ [extracellular] + Histidyl-Glutamyl-Glutamine [extracellular] => H+ [cytosol] + Histidyl-Glutamyl-Glutamine [cytosol]
   Genes: SLC15A1 or SLC15A2 Closed in the default model.

2991. Transport of HisGlyLys, Extracellular (MAR10826)
   H+ [extracellular] + Histidyl-Lysyl-Lysine [extracellular] => H+ [cytosol] + Histidyl-Lysyl-Lysine [cytosol]
   Genes: SLC15A1 or SLC15A2 Closed in the default model.

2992. Transport of HisHisLys, Extracellular (MAR10827)
   H+ [extracellular] + Histidyl-Histidyl-Lysine [extracellular] => H+ [cytosol] + Histidyl-Histidyl-Lysine [cytosol]
   Genes: SLC15A1 or SLC15A2 Closed in the default model.

2993. Transport of HisLysAla, Extracellular (MAR10828)
   H+ [extracellular] + Histidyl-Lysyl-Alanine [extracellular] => H+ [cytosol] + Histidyl-Lysyl-Alanine [cytosol]
   Genes: SLC15A1 or SLC15A2 Closed in the default model.

2994. Transport of HisLysGlu, Extracellular (MAR10829)
   H+ [extracellular] + Histidyl-Lysyl-Glutamate [extracellular] => H+ [cytosol] + Histidyl-Lysyl-Glutamate [cytosol]
   Genes: SLC15A1 or SLC15A2 Closed in the default model.

2995. Transport of HisLysIle, Extracellular (MAR10830)
   H+ [extracellular] + Histidyl-Lysyl-Isoleucine [extracellular] => H+ [cytosol] + Histidyl-Lysyl-Isoleucine [cytosol]
   Genes: SLC15A1 or SLC15A2 Closed in the default model.

2996. Transport of HisLysThr, Extracellular (MAR10831)
   H+ [extracellular] + Histidyl-Lysyl-Threonine [extracellular] => H+ [cytosol] + Histidyl-Lysyl-Threonine [cytosol]
   Genes: SLC15A1 or SLC15A2 Closed in the default model.

2997. Transport of HisLysVal, Extracellular (MAR10832)
   H+ [extracellular] + Histidyl-Lysyl-Valine [extracellular] => H+ [cytosol] + Histidyl-Lysyl-Valine [cytosol]
   Genes: SLC15A1 or SLC15A2 Closed in the default model.

2998. Transport of HisMet, Extracellular (MAR10833)
   H+ [extracellular] + Histidyl-Methionine [extracellular] => H+ [cytosol] + Histidyl-Methionine [cytosol]
   Genes: SLC15A1 or SLC15A2 Closed in the default model.

2999. Transport of HisMetGln, Extracellular (MAR10834)
   H+ [extracellular] + Histidyl-Methionyl-Glutamine [extracellular] => H+ [cytosol] + Histidyl-Methionyl-Glutamine [cytosol]
   Genes: SLC15A1 or SLC15A2 Closed in the default model.

3000. Transport of HisPheArg, Extracellular (MAR10835)
   H+ [extracellular] + Histidyl-Phenylalanyl-Arginine [extracellular] => H+ [cytosol] + Histidyl-Phenylalanyl-Arginine [cytosol]
   Genes: SLC15A1 or SLC15A2 Closed in the default model.

3001. Transport of HisProLys, Extracellular (MAR10836)
   H+ [extracellular] + Histidyl-Prolyl-Lysine [extracellular] => H+ [cytosol] + Histidyl-Prolyl-Lysine [cytosol]
   Genes: SLC15A1 or SLC15A2 Closed in the default model.

3002. Transport of HisTrpHis, Extracellular (MAR10837)
   H+ [extracellular] + Histidyl-Tryptophanyl-Histidine [extracellular] => H+ [cytosol] + Histidyl-Tryptophanyl-Histidine [cytosol]
   Genes: SLC15A1 or SLC15A2 Closed in the default model.

3003. Transport of IleArgIle, Extracellular (MAR10838)
   H+ [extracellular] + Isoleucyl-Arginyl-Isoleucine [extracellular] => H+ [cytosol] + Isoleucyl-Arginyl-Isoleucine [cytosol]
   Genes: SLC15A1 or SLC15A2 Closed in the default model.

3004. Transport of IleAsnHis, Extracellular (MAR10839)
   H+ [extracellular] + Isoleucyl-Asparaginyl-Histidine [extracellular] => H+ [cytosol] + Isoleucyl-Asparaginyl-Histidine [cytosol]
   Genes: SLC15A1 or SLC15A2 Closed in the default model.

3005. Transport of IleAsp, Extracellular (MAR10840)
   H+ [extracellular] + Isolecyl-Aspartate [extracellular] => H+ [cytosol] + Isolecyl-Aspartate [cytosol]
   Genes: SLC15A1 or SLC15A2 Closed in the default model.

3006. Transport of IleGlnGlu, Extracellular (MAR10841)
   H+ [extracellular] + Isolecyl-Glutaminyl-Glutamate [extracellular] => H+ [cytosol] + Isolecyl-Glutaminyl-Glutamate [cytosol]
   Genes: SLC15A1 or SLC15A2 Closed in the default model.

3007. Transport of IleGlyArg, Extracellular (MAR10842)
   H+ [extracellular] + Isolecyl-Glycyl-Arginine [extracellular] => H+ [cytosol] + Isolecyl-Glycyl-Arginine [cytosol]
   Genes: SLC15A1 or SLC15A2 Closed in the default model.

3008. Transport of IleProLys, Extracellular (MAR10843)
   H+ [extracellular] + Isolecyl-Prolyl-Lysine [extracellular] => H+ [cytosol] + Isolecyl-Prolyl-Lysine [cytosol]
   Genes: SLC15A1 or SLC15A2 Closed in the default model.

3009. Transport of IleSerArg, Extracellular (MAR10844)
   H+ [extracellular] + Isolecyl-Seryl-Arginine [extracellular] => H+ [cytosol] + Isolecyl-Seryl-Arginine [cytosol]
   Genes: SLC15A1 or SLC15A2 Closed in the default model.

3010. Transport of IleTrptyr, Extracellular (MAR10845)
   H+ [extracellular] + Isolecyl-Tryptophanyl-Tyrosine [extracellular] => H+ [cytosol] + Isolecyl-Tryptophanyl-Tyrosine [cytosol]
   Genes: SLC15A1 or SLC15A2 Closed in the default model.

3011. Transport of LeuAlaArg, Extracellular (MAR10846)
   H+ [extracellular] + Leucyl-Alanyl-Arginine [extracellular] => H+ [cytosol] + Leucyl-Alanyl-Arginine [cytosol]
   Genes: SLC15A1 or SLC15A2 Closed in the default model.

3012. Transport of LeuAsnAsp, Extracellular (MAR10847)
   H+ [extracellular] + Leucyl-Asparaginyl-Aspartate [extracellular] => H+ [cytosol] + Leucyl-Asparaginyl-Aspartate [cytosol]
   Genes: SLC15A1 or SLC15A2 Closed in the default model.

3013. Transport of LeuAspLys, Extracellular (MAR10848)
   H+ [extracellular] + Leucyl-Aspartyl-Lysine [extracellular] => H+ [cytosol] + Leucyl-Aspartyl-Lysine [cytosol]
   Genes: SLC15A1 or SLC15A2 Closed in the default model.

3014. Transport of LeuLeuTrp, Extracellular (MAR10849)
   H+ [extracellular] + Leucyl-Leucyl-Tryptophan [extracellular] => H+ [cytosol] + Leucyl-Leucyl-Tryptophan [cytosol]
   Genes: SLC15A1 or SLC15A2 Closed in the default model.

3015. Transport of LeuPro, Extracellular (MAR10850)
   H+ [extracellular] + Leucyl-Proline [extracellular] => H+ [cytosol] + Leucyl-Proline [cytosol]
   Genes: SLC15A1 or SLC15A2 Closed in the default model.

3016. Transport of LeuProArg, Extracellular (MAR10851)
   H+ [extracellular] + Leucyl-Prolyl-Arginine [extracellular] => H+ [cytosol] + Leucyl-Prolyl-Arginine [cytosol]
   Genes: SLC15A1 or SLC15A2 Closed in the default model.

3017. Transport of LeuSerTrp, Extracellular (MAR10852)
   H+ [extracellular] + Leucyl-Seryl-Tryptophan [extracellular] => H+ [cytosol] + Leucyl-Seryl-Tryptophan [cytosol]
   Genes: SLC15A1 or SLC15A2 Closed in the default model.

3018. Transport of LeuTrp, Extracellular (MAR10853)
   H+ [extracellular] + Leucyl-Tryptophan [extracellular] => H+ [cytosol] + Leucyl-Tryptophan [cytosol]
   Genes: SLC15A1 or SLC15A2 Closed in the default model.

3019. Transport of LeuTrpArg, Extracellular (MAR10854)
   H+ [extracellular] + Leucyl-Tryptophanyl-Arginine [extracellular] => H+ [cytosol] + Leucyl-Tryptophanyl-Arginine [cytosol]
   Genes: SLC15A1 or SLC15A2 Closed in the default model.

3020. Transport of Leutyrtyr, Extracellular (MAR10855)
   H+ [extracellular] + Leucyl-Tyrosyl-Tyrosine [extracellular] => H+ [cytosol] + Leucyl-Tyrosyl-Tyrosine [cytosol]
   Genes: SLC15A1 or SLC15A2 Closed in the default model.

3021. Transport of LeuVal, Extracellular (MAR10856)
   H+ [extracellular] + Leucyl-Valine [extracellular] => H+ [cytosol] + Leucyl-Valine [cytosol]
   Genes: SLC15A1 or SLC15A2 Closed in the default model.

3022. Transport of LysArgLeu, Extracellular (MAR10857)
   H+ [extracellular] + Lysyl-Arginyl-Leucine [extracellular] => H+ [cytosol] + Lysyl-Arginyl-Leucine [cytosol]
   Genes: SLC15A1 or SLC15A2 Closed in the default model.

3023. Transport of LysCysHis, Extracellular (MAR10858)
   H+ [extracellular] + Lysyl-Cysteinyl-Histidine [extracellular] => H+ [cytosol] + Lysyl-Cysteinyl-Histidine [cytosol]
   Genes: SLC15A1 or SLC15A2 Closed in the default model.

3024. Transport of LysGlnPhe, Extracellular (MAR10859)
   H+ [extracellular] + Lysyl-Glutaminyl-Phenylalanine [extracellular] => H+ [cytosol] + Lysyl-Glutaminyl-Phenylalanine [cytosol]
   Genes: SLC15A1 or SLC15A2 Closed in the default model.

3025. Transport of LysGluGlu, Extracellular (MAR10860)
   H+ [extracellular] + Lysyl-Glutamyl-Glutamate [extracellular] => H+ [cytosol] + Lysyl-Glutamyl-Glutamate [cytosol]
   Genes: SLC15A1 or SLC15A2 Closed in the default model.

3026. Transport of LysLysLys, Extracellular (MAR10861)
   H+ [extracellular] + Lysyl-Lysyl-Lysine [extracellular] => H+ [cytosol] + Lysyl-Lysyl-Lysine [cytosol]
   Genes: SLC15A1 or SLC15A2 Closed in the default model.

3027. Transport of LysPheIle, Extracellular (MAR10862)
   H+ [extracellular] + Lysyl-Phenylalanyl-Isoleucine [extracellular] => H+ [cytosol] + Lysyl-Phenylalanyl-Isoleucine [cytosol]
   Genes: SLC15A1 or SLC15A2 Closed in the default model.

3028. Transport of LysTrpArg, Extracellular (MAR10863)
   H+ [extracellular] + Lysyl-Tryptophanyl-Arginine [extracellular] => H+ [cytosol] + Lysyl-Tryptophanyl-Arginine [cytosol]
   Genes: SLC15A1 or SLC15A2 Closed in the default model.

3029. Transport of LystyrIle, Extracellular (MAR10864)
   H+ [extracellular] + Lysyl-Tyrosyl-Isoleucine [extracellular] => H+ [cytosol] + Lysyl-Tyrosyl-Isoleucine [cytosol]
   Genes: SLC15A1 or SLC15A2 Closed in the default model.

3030. Transport of LysValPhe, Extracellular (MAR10865)
   H+ [extracellular] + Lysyl-Valyl-Phenylalanine [extracellular] => H+ [cytosol] + Lysyl-Valyl-Phenylalanine [cytosol]
   Genes: SLC15A1 or SLC15A2 Closed in the default model.

3031. Transport of LysValTrp, Extracellular (MAR10866)
   H+ [extracellular] + Lysyl-Valyl-Tryptophan [extracellular] => H+ [cytosol] + Lysyl-Valyl-Tryptophan [cytosol]
   Genes: SLC15A1 or SLC15A2 Closed in the default model.

3032. Transport of MetArgLeu, Extracellular (MAR10867)
   H+ [extracellular] + Methionyl-Arginyl-Leucine [extracellular] => H+ [cytosol] + Methionyl-Arginyl-Leucine [cytosol]
   Genes: SLC15A1 or SLC15A2 Closed in the default model.

3033. Transport of MetAsntyr, Extracellular (MAR10868)
   H+ [extracellular] + Methionyl-Asparaginyl-Tyrosine [extracellular] => H+ [cytosol] + Methionyl-Asparaginyl-Tyrosine [cytosol]
   Genes: SLC15A1 or SLC15A2 Closed in the default model.

3034. Transport of MetGlntyr, Extracellular (MAR10869)
   H+ [extracellular] + Methionyl-Glutaminyl-Tyrosine [extracellular] => H+ [cytosol] + Methionyl-Glutaminyl-Tyrosine [cytosol]
   Genes: SLC15A1 or SLC15A2 Closed in the default model.

3035. Transport of MetGlyArg, Extracellular (MAR10870)
   H+ [extracellular] + Methionyl-Glycyl-Arginine [extracellular] => H+ [cytosol] + Methionyl-Glycyl-Arginine [cytosol]
   Genes: SLC15A1 or SLC15A2 Closed in the default model.

3036. Transport of MetHisLys, Extracellular (MAR10871)
   H+ [extracellular] + Methionyl-Histidyl-Lysine [extracellular] => H+ [cytosol] + Methionyl-Histidyl-Lysine [cytosol]
   Genes: SLC15A1 or SLC15A2 Closed in the default model.

3037. Transport of MetMetIle, Extracellular (MAR10872)
   H+ [extracellular] + Methionyl-Methionyl-Isoleucine [extracellular] => H+ [cytosol] + Methionyl-Methionyl-Isoleucine [cytosol]
   Genes: SLC15A1 or SLC15A2 Closed in the default model.

3038. Transport of MetPheArg, Extracellular (MAR10873)
   H+ [extracellular] + Methionyl-Phenylalanyl-Arginine [extracellular] => H+ [cytosol] + Methionyl-Phenylalanyl-Arginine [cytosol]
   Genes: SLC15A1 or SLC15A2 Closed in the default model.

3039. Transport of MetTrpPhe, Extracellular (MAR10874)
   H+ [extracellular] + Methionyl-Tryptophanyl-Phenylalanine [extracellular] => H+ [cytosol] + Methionyl-Tryptophanyl-Phenylalanine [cytosol]
   Genes: SLC15A1 or SLC15A2 Closed in the default model.

3040. Transport of PheAsnMet, Extracellular (MAR10875)
   H+ [extracellular] + Phenylalanyl-Asparaginyl-Methionine [extracellular] => H+ [cytosol] + Phenylalanyl-Asparaginyl-Methionine [cytosol]
   Genes: SLC15A1 or SLC15A2 Closed in the default model.

3041. Transport of PheAsp, Extracellular (MAR10876)
   H+ [extracellular] + Phenylalanyl-Aspartate [extracellular] => H+ [cytosol] + Phenylalanyl-Aspartate [cytosol]
   Genes: SLC15A1 or SLC15A2 Closed in the default model.

3042. Transport of PheGlnPhe, Extracellular (MAR10877)
   H+ [extracellular] + Phenylalanyl-Glutaminyl-Phenylalanine [extracellular] => H+ [cytosol] + Phenylalanyl-Glutaminyl-Phenylalanine [cytosol]
   Genes: SLC15A1 or SLC15A2 Closed in the default model.

3043. Transport of PheLeu, Extracellular (MAR10878)
   H+ [extracellular] + Phenylalanyl-Leucine [extracellular] => H+ [cytosol] + Phenylalanyl-Leucine [cytosol]
   Genes: SLC15A1 or SLC15A2 Closed in the default model.

3044. Transport of PheLeuAsp, Extracellular (MAR10879)
   H+ [extracellular] + Phenylalanyl-Leucyl-Aspartate [extracellular] => H+ [cytosol] + Phenylalanyl-Leucyl-Aspartate [cytosol]
   Genes: SLC15A1 or SLC15A2 Closed in the default model.

3045. Transport of PheLeuHis, Extracellular (MAR10880)
   H+ [extracellular] + Phenylalanyl-Leucyl-Histidine [extracellular] => H+ [cytosol] + Phenylalanyl-Leucyl-Histidine [cytosol]
   Genes: SLC15A1 or SLC15A2 Closed in the default model.

3046. Transport of PheLysAla, Extracellular (MAR10881)
   H+ [extracellular] + Phenylalanyl-Lysyl-Alanine [extracellular] => H+ [cytosol] + Phenylalanyl-Lysyl-Alanine [cytosol]
   Genes: SLC15A1 or SLC15A2 Closed in the default model.

3047. Transport of PheLysPro, Extracellular (MAR10882)
   H+ [extracellular] + Phenylalanyl-Lysyl-Proline [extracellular] => H+ [cytosol] + Phenylalanyl-Lysyl-Proline [cytosol]
   Genes: SLC15A1 or SLC15A2 Closed in the default model.

3048. Transport of PhePhe, Extracellular (MAR10883)
   H+ [extracellular] + Phenylalanyl-Phenylalanine [extracellular] => H+ [cytosol] + Phenylalanyl-Phenylalanine [cytosol]
   Genes: SLC15A1 or SLC15A2 Closed in the default model.

3049. Transport of PhePheAsn, Extracellular (MAR10884)
   H+ [extracellular] + Phenylalanyl-Phenylalaninyl-Asparagine [extracellular] => H+ [cytosol] + Phenylalanyl-Phenylalaninyl-Asparagine [cytosol]
   Genes: SLC15A1 or SLC15A2 Closed in the default model.

3050. Transport of PhePheThr, Extracellular (MAR10885)
   H+ [extracellular] + Phenylalanyl-Phenylalaninyl-Threonine [extracellular] => H+ [cytosol] + Phenylalanyl-Phenylalaninyl-Threonine [cytosol]
   Genes: SLC15A1 or SLC15A2 Closed in the default model.

3051. Transport of PheProArg, Extracellular (MAR10886)
   H+ [extracellular] + Phenylalanyl-Prolyl-Arginine [extracellular] => H+ [cytosol] + Phenylalanyl-Prolyl-Arginine [cytosol]
   Genes: SLC15A1 or SLC15A2 Closed in the default model.

3052. Transport of PheSerTrp, Extracellular (MAR10887)
   H+ [extracellular] + Phenylalanyl-Seryl-Tryptophan [extracellular] => H+ [cytosol] + Phenylalanyl-Seryl-Tryptophan [cytosol]
   Genes: SLC15A1 or SLC15A2 Closed in the default model.

3053. Transport of PheThrLys, Extracellular (MAR10888)
   H+ [extracellular] + Phenylalanyl-Threonyl-Lysine [extracellular] => H+ [cytosol] + Phenylalanyl-Threonyl-Lysine [cytosol]
   Genes: SLC15A1 or SLC15A2 Closed in the default model.

3054. Transport of PheTrpLeu, Extracellular (MAR10889)
   H+ [extracellular] + Phenylalanyl-Tryptophanyl-Leucine [extracellular] => H+ [cytosol] + Phenylalanyl-Tryptophanyl-Leucine [cytosol]
   Genes: SLC15A1 or SLC15A2 Closed in the default model.

3055. Transport of Phetyr, Extracellular (MAR10890)
   H+ [extracellular] + Phenylalanyl-Tyrosine [extracellular] => H+ [cytosol] + Phenylalanyl-Tyrosine [cytosol]
   Genes: SLC15A1 or SLC15A2 Closed in the default model.

3056. Transport of PhetyrGln, Extracellular (MAR10891)
   H+ [extracellular] + Phenylalanyl-Tyrosinyl-Glutamine [extracellular] => H+ [cytosol] + Phenylalanyl-Tyrosinyl-Glutamine [cytosol]
   Genes: SLC15A1 or SLC15A2 Closed in the default model.

3057. Transport of PhetyrLys, Extracellular (MAR10892)
   H+ [extracellular] + Phenylalanyl-Tyrosinyl-Lysine [extracellular] => H+ [cytosol] + Phenylalanyl-Tyrosinyl-Lysine [cytosol]
   Genes: SLC15A1 or SLC15A2 Closed in the default model.

3058. Transport of ProArgAsp, Extracellular (MAR10893)
   H+ [extracellular] + Prolyl-Arginyl-Aspartate [extracellular] => H+ [cytosol] + Prolyl-Arginyl-Aspartate [cytosol]
   Genes: SLC15A1 or SLC15A2 Closed in the default model.

3059. Transport of ProArgCys, Extracellular (MAR10894)
   H+ [extracellular] + Prolyl-Arginyl-Cysteine [extracellular] => H+ [cytosol] + Prolyl-Arginyl-Cysteine [cytosol]
   Genes: SLC15A1 or SLC15A2 Closed in the default model.

3060. Transport of ProAsnCys, Extracellular (MAR10895)
   H+ [extracellular] + Prolyl-Asparaginyl-Cysteine [extracellular] => H+ [cytosol] + Prolyl-Asparaginyl-Cysteine [cytosol]
   Genes: SLC15A1 or SLC15A2 Closed in the default model.

3061. Transport of ProCys, Extracellular (MAR10896)
   H+ [extracellular] + Prolyl-Cysteine [extracellular] => H+ [cytosol] + Prolyl-Cysteine [cytosol]
   Genes: SLC15A1 or SLC15A2 Closed in the default model.

3062. Transport of ProGlnPro, Extracellular (MAR10897)
   H+ [extracellular] + Prolyl-Glutaminyl-Proline [extracellular] => H+ [cytosol] + Prolyl-Glutaminyl-Proline [cytosol]
   Genes: SLC15A1 or SLC15A2 Closed in the default model.

3063. Transport of ProGluLys, Extracellular (MAR10898)
   H+ [extracellular] + Prolyl-Glutamatsyl-Lysine [extracellular] => H+ [cytosol] + Prolyl-Glutamatsyl-Lysine [cytosol]
   Genes: SLC15A1 or SLC15A2 Closed in the default model.

3064. Transport of ProHis, Extracellular (MAR10899)
   H+ [extracellular] + Prolyl-Histidine [extracellular] => H+ [cytosol] + Prolyl-Histidine [cytosol]
   Genes: SLC15A1 or SLC15A2 Closed in the default model.

3065. Transport of ProHistyr, Extracellular (MAR10900)
   H+ [extracellular] + Prolyl-Histidyl-Tyrosine [extracellular] => H+ [cytosol] + Prolyl-Histidyl-Tyrosine [cytosol]
   Genes: SLC15A1 or SLC15A2 Closed in the default model.

3066. Transport of ProLeuArg, Extracellular (MAR10901)
   H+ [extracellular] + Prolyl-Leucyl-Arginine [extracellular] => H+ [cytosol] + Prolyl-Leucyl-Arginine [cytosol]
   Genes: SLC15A1 or SLC15A2 Closed in the default model.

3067. Transport of ProLysPro, Extracellular (MAR10902)
   H+ [extracellular] + Prolyl-Lysyl-Proline [extracellular] => H+ [cytosol] + Prolyl-Lysyl-Proline [cytosol]
   Genes: SLC15A1 or SLC15A2 Closed in the default model.

3068. Transport of ProPhe, Extracellular (MAR10903)
   H+ [extracellular] + Prolyl-Phenylalanine [extracellular] => H+ [cytosol] + Prolyl-Phenylalanine [cytosol]
   Genes: SLC15A1 or SLC15A2 Closed in the default model.

3069. Transport of ProProArg, Extracellular (MAR10904)
   H+ [extracellular] + Prolyl-Prolyl-Arginine [extracellular] => H+ [cytosol] + Prolyl-Prolyl-Arginine [cytosol]
   Genes: SLC15A1 or SLC15A2 Closed in the default model.

3070. Transport of ProProPro, Extracellular (MAR10905)
   H+ [extracellular] + Prolyl-Prolyl-Proline [extracellular] => H+ [cytosol] + Prolyl-Prolyl-Proline [cytosol]
   Genes: SLC15A1 or SLC15A2 Closed in the default model.

3071. Transport of ProTrpLys, Extracellular (MAR10906)
   H+ [extracellular] + Prolyl-Tryptophanyl-Lysine [extracellular] => H+ [cytosol] + Prolyl-Tryptophanyl-Lysine [cytosol]
   Genes: SLC15A1 or SLC15A2 Closed in the default model.

3072. Transport of ProTrpThr, Extracellular (MAR10907)
   H+ [extracellular] + Prolyl-Tryptophanyl-Threonine [extracellular] => H+ [cytosol] + Prolyl-Tryptophanyl-Threonine [cytosol]
   Genes: SLC15A1 or SLC15A2 Closed in the default model.

3073. Transport of ProValGln, Extracellular (MAR10908)
   H+ [extracellular] + Prolyl-Valyl-Glutamine [extracellular] => H+ [cytosol] + Prolyl-Valyl-Glutamine [cytosol]
   Genes: SLC15A1 or SLC15A2 Closed in the default model.

3074. Transport of SerArgAla, Extracellular (MAR10909)
   H+ [extracellular] + Seryl-Arginyl-Alanine [extracellular] => H+ [cytosol] + Seryl-Arginyl-Alanine [cytosol]
   Genes: SLC15A1 or SLC15A2 Closed in the default model.

3075. Transport of SerArgTrp, Extracellular (MAR10910)
   H+ [extracellular] + Seryl-Arginyl-Tryptophan [extracellular] => H+ [cytosol] + Seryl-Arginyl-Tryptophan [cytosol]
   Genes: SLC15A1 or SLC15A2 Closed in the default model.

3076. Transport of SerCysArg, Extracellular (MAR10911)
   H+ [extracellular] + Seryl-Cysteinyl-Arginine [extracellular] => H+ [cytosol] + Seryl-Cysteinyl-Arginine [cytosol]
   Genes: SLC15A1 or SLC15A2 Closed in the default model.

3077. Transport of SerGlyGlu, Extracellular (MAR10912)
   H+ [extracellular] + Seryl-Glycyl-Glutamate [extracellular] => H+ [cytosol] + Seryl-Glycyl-Glutamate [cytosol]
   Genes: SLC15A1 or SLC15A2 Closed in the default model.

3078. Transport of SerLysHis, Extracellular (MAR10913)
   H+ [extracellular] + Seryl-Lysyl-Histidine [extracellular] => H+ [cytosol] + Seryl-Lysyl-Histidine [cytosol]
   Genes: SLC15A1 or SLC15A2 Closed in the default model.

3079. Transport of SerPheLys, Extracellular (MAR10914)
   H+ [extracellular] + Seryl-Phenylalanyl-Lysine [extracellular] => H+ [cytosol] + Seryl-Phenylalanyl-Lysine [cytosol]
   Genes: SLC15A1 or SLC15A2 Closed in the default model.

3080. Transport of SerTrpHis, Extracellular (MAR10915)
   H+ [extracellular] + Seryl-Tryptophanyl-Histidine [extracellular] => H+ [cytosol] + Seryl-Tryptophanyl-Histidine [cytosol]
   Genes: SLC15A1 or SLC15A2 Closed in the default model.